Cell wall biosynthesis in Bacillus clausii KSM-K16
Subsystem of AGORA 1.03 Bacillus clausii KSM-K16, a genome-scale metabolic model of Bacillus clausii KSM-K16. It holds 66 reactions and 34 genes.

1. R07384
   CMP + 2 H+ + Plasmenylethanolamine <=> 1-Alkenyl-2-acylglycerol + CDP-ethanolamine(1-)  (cytosol)
   Genes: g.2880.peg.1852

2. CDP-glycerol polyglycerophosphate glycerophosphotransferase
   N-Acetyl-beta-D-mannosaminyl-1,4-N-acetyl-D- glucosaminyldiphosphoundecaprenol + 45 CDPglycerol <=> 45 CMP + 45 H+ + Prenol-45n teichoic acid  (cytosol)
   Genes: unknown gene and (g.2880.peg.2527 or g.2880.peg.2737)

3. D-alanine-polyphosphoribitol ligase
   45 D-alanine + 45 ATP + Prenol-45n teichoic acid => 45 AMP + 45 H2O + 45 Diphosphate + Prenol-45n teichoic acid-alanine substituted  (cytosol)
   Genes: unknown gene

4. Teichoic acid D-alanine substituted export
   Peptidoglycan polymer (n-1 subunits) + Prenol-45n teichoic acid-alanine substituted <=> glycerol teichoic acid (n=45), linked, D-ala substituted + Undecaprenyl phosphate  (cytosol)
   Genes: g.2880.peg.2399 and g.2880.peg.2278

5. UDP-N-acetylglucosamine:undecaprenylphosphate N-acetylglucosamine -1-phosphate transferase
   UDP-N-acetyl-alpha-D-glucosamine(2-) + Undecaprenyl phosphate => UMP + Undecaprenyl diphospho N-acetyl-glucosamine  (cytosol)
   Genes: g.2880.peg.2682

6. Minor teichoic acid synthesis (n=30)
   H2O + 30 UDP-N-acetyl-D-galactosamine(2-) + 30 UDPglucose <=> minor teichoic acid (acetylgalactosamine glucose phosphate, n=30) + 30 UDP + 30 UMP  (cytosol)
   Genes: unknown gene

7. teichuronic acid n=45 unlinked GalNAc-GlcA repeated
   45 UDP-N-acetyl-D-galactosamine(2-) + 45 UDP-D-glucuronate <=> 45 H+ + teichuronic acid (GlcA + GalNac, 45 repeating unit) + 45 UDP + 45 UMP  (cytosol)
   Genes: unknown genes and g.2880.peg.2620 and unknown genes

8. phospho-N-acetylmuramoyl-pentapeptide-transferase (gamma-glutamate), EC 2.7.8.13
   UDP-N-acetylmuramoyl-L-alanyl-gamma-D-glutamyl-L-lysyl-D-alanyl-D-alanine + Undecaprenyl phosphate => Undecaprenyl-diphospho-N-acetylmuramoyl-L-alanyl-gamma-D-glutamyl-L-lysyl-D-alanyl-D-alanine + UMP  (cytosol)
   Genes: g.2880.peg.1852

9. UDP-N-acetylglucosamine-N-acetylmuramyl-(pentapeptide)pyrophosphoryl-undecaprenol N-acetylglucosamine transferase, EC 2.4.1.227
   Undecaprenyl-diphospho-N-acetylmuramoyl-L-alanyl-gamma-D-glutamyl-L-lysyl-D-alanyl-D-alanine + UDP-N-acetyl-alpha-D-glucosamine(2-) => H+ + Undecaprenyl-diphospho-N-acetylmuramoyl-(N-acetylglucosamine)-L-alanyl-gamma-D-glutamyl-L-lysyl-D-alanyl-D-alanine + UDP  (cytosol)
   Genes: g.2880.peg.4143

10. glutamine synthetase (uaaGgla), EC 6.3.1.2, 6.3.5.-
   ATP + Ammonium + Undecaprenyl-diphospho-N-acetylmuramoyl-(N-acetylglucosamine)-L-alanyl-gamma-D-glutamyl-L-lysyl-D-alanyl-D-alanine => ADP + H+ + phosphate + Undecaprenyl-diphospho-N-acetylmuramoyl-(N-acetylglucosamine)-L-alanyl-D-isoglutaminyl-L-lysyl-D-alanyl-D-alanine  (cytosol)
   Genes: g.2880.peg.3376 or g.2880.peg.1519

11. phospho-N-acetylmuramoyl-pentapeptide-transferase (meso-2,6-diaminopimelate), EC 2.7.8.13
   Undecaprenyl phosphate + UDP-N-acetylmuramoyl-L-alanyl-D-glutamyl-meso-2,6-diaminopimeloyl-D-alanyl-D-alanine => Undecaprenyl-diphospho-N-acetylmuramoyl-L-alanyl-D-glutamyl-meso-2,6-diaminopimeloyl-D-alanyl-D-alanine + UMP  (cytosol)
   Genes: g.2880.peg.1852

12. UDP-N-acetylglucosamine-N-acetylmuramyl-(pentapeptide)pyrophosphoryl-undecaprenol N-acetylglucosamine transferase, EC 2.4.1.227
   UDP-N-acetyl-alpha-D-glucosamine(2-) + Undecaprenyl-diphospho-N-acetylmuramoyl-L-alanyl-D-glutamyl-meso-2,6-diaminopimeloyl-D-alanyl-D-alanine => H+ + Undecaprenyl-diphospho-N-acetylmuramoyl-(N-acetylglucosamine)-L-ala-D-glu-meso-2,6-diaminopimeloyl-D-ala-D-ala + UDP  (cytosol)
   Genes: g.2880.peg.4143

13. glutamine synthetase (uaagmda), EC 6.3.1.2
   ATP + Ammonium + Undecaprenyl-diphospho-N-acetylmuramoyl-(N-acetylglucosamine)-L-ala-D-glu-meso-2,6-diaminopimeloyl-D-ala-D-ala => ADP + H+ + phosphate + Undecaprenyl-diphospho-N-acetylmuramoyl-(N-acetylglucosamine)-L-alanyl-D-glutaminyl-meso-2,6-diaminopimeloyl-D-alanyl-D-alanine  (cytosol)
   Genes: g.2880.peg.1519 or g.2880.peg.3376

14. Peptidoglycan subunit synthesis
   Peptidoglycan polymer (n-1 subunits) + H+ + Undecaprenyl-diphospho-N-acetylmuramoyl-(N-acetylglucosamine)-L-ala-D-glu-meso-2,6-diaminopimeloyl-D-ala-D-ala => Peptidoglycan polymer (n subunits) + CO2 + Undecaprenyl diphosphate  (cytosol)
   Genes: g.2880.peg.1497 or g.2880.peg.3335 or g.2880.peg.180 or g.2880.peg.82 or g.2880.peg.2802

15. undecaprenyl-diphosphatase
   H2O + Undecaprenyl diphosphate => H+ + phosphate + Undecaprenyl phosphate  (cytosol)
   Genes: g.2880.peg.535 or g.2880.peg.2652

16. Teichoic acid glucose substituted export
   Peptidoglycan polymer (n-1 subunits) + Prenol-45n teichoic acid-glucose substituted <=> glycerol teichoic acid (n=45), linked, glucose substituted + Undecaprenyl phosphate  (cytosol)
   Genes: g.2880.peg.2399 and g.2880.peg.2278

17. Teichoic acid unsubstituted export
   Peptidoglycan polymer (n-1 subunits) + Prenol-45n teichoic acid <=> glycerol teichoic acid (n=45), linked, unsubstituted + Undecaprenyl phosphate  (cytosol)
   Genes: g.2880.peg.2278 and g.2880.peg.2399

18. Polyglycerol-phosphate alpha-glucosyltransferase
   Prenol-45n teichoic acid + 45 UDPglucose <=> 45 H+ + Prenol-45n teichoic acid-glucose substituted + 45 UDP  (cytosol)
   Genes: g.2880.peg.910 or g.2880.peg.854 or g.2880.peg.1068

19. Ethanolamine ammonia-lyase, EC 4.3.1.7
   Ethanolamine => acetaldehyde + Ammonium  (cytosol)
   Genes: g.2880.peg.656 or g.2880.peg.1072

20. glucosamine-1-phosphate N-acetyltransferase, EC 2.3.1.157, 2.3.1.4
   Acetyl-CoA + D-Glucosamine 1-phosphate => N-Acetyl-D-glucosamine 1-phosphate + CoA + H+  (cytosol)
   Genes: 66692.3.peg.1044 or 66692.3.peg.391

21. glutamine synthetase (uaaAgld), EC 6.3.1.2
   ATP + Ammonium + Undecaprenyl-diphospho-N-acetylmuramoyl-(N-acetylglucosamine)-L-alanyl-D-glutamyl-L-lysyl-D-alanyl-D-alanine => ADP + H+ + phosphate + Undecaprenyl-diphospho-N-acetylmuramoyl-(N-acetylglucosamine)-L-alanyl-D-glutaminyl-L-lysyl-D-alanyl-D-alanine  (cytosol)
   Genes: g.2880.peg.1519 or g.2880.peg.3376

22. Hexadecanoyl(palmitoyl)-glycerol-3-phosphate O-acyltransferase
   Glycerol 3-phosphate + fa6coa,Iso-C16:0 CoA Isohexadecanoyl-CoA <=> 1-hexadecanoyl-sn-glycerol 3-phosphate + CoA  (cytosol)
   Genes: g.2880.peg.1789 and g.2880.peg.1890

23. isoheptadecanoyl-UDP-glucosyltransferase (monoglucosyl)
   1,2-Diisoheptadecanoyl-sn-glycerol + UDPglucose <=> H+ + Monoglucosyl-1,2 diisoheptadecanoylglycerol + UDP  (cytosol)
   Genes: unknown gene

24. isoheptadecanoyl-UDP-glucosyltransferase (diglucosyl)
   Monoglucosyl-1,2 diisoheptadecanoylglycerol + UDPglucose <=> Diglucosyl-1,2 diisoheptadecanoylglycerol + H+ + UDP  (cytosol)
   Genes: unknown gene

25. isoheptadecanoyl-lipoteichoic acid synthesis (n=24), linked, unsubstituted
   24 CDPglycerol + Diglucosyl-1,2 diisoheptadecanoylglycerol <=> 24 CMP + 24 H+ + Isoheptadecanoyllipoteichoic acid (n=24), linked, unsubstituted  (cytosol)
   Genes: g.2880.peg.2737 or g.2880.peg.2527

26. Isoheptadecanoyl-lipoteichoic acid synthesis n=24 linked glucose substituted
   Isoheptadecanoyllipoteichoic acid (n=24), linked, unsubstituted + 24 UDPglucose <=> 24 H+ + Isoheptadecanoyllipoteichoic acid (n=24), linked, glucose substituted + 24 UDP  (cytosol)
   Genes: g.2880.peg.1068 or g.2880.peg.854 or g.2880.peg.910

27. Isoheptadecanoyl-lipoteichoic acid synthesis n=24 unlinked D-alanine substituted
   24 D-alanine + 24 ATP + Isoheptadecanoyllipoteichoic acid (n=24), linked, unsubstituted => 24 AMP + 24 H2O + Isoheptadecanoyllipoteichoic acid (n=24), linked, D-alanine substituted + 24 Diphosphate  (cytosol)
   Genes: unknown gene

28. isoheptadecanoyl-lipoteichoic acid synthesis (n=24), linked, N-acetylglucosamine substituted
   Isoheptadecanoyllipoteichoic acid (n=24), linked, unsubstituted + 24 UDP-N-acetyl-alpha-D-glucosamine(2-) <=> 24 H+ + Isoheptadecanoyllipoteichoic acid (n=24), linked, N-acetyl-D-glucosamine + 24 UDP  (cytosol)
   Genes: g.2880.peg.2682

29. phosphoglucosamine mutase, EC 5.4.2.10
   D-Glucosamine 1-phosphate <=> D-Glucosamine 6-phosphate  (cytosol)
   Genes: 66692.3.peg.1339

30. Stearoyl-glycerol-3-phosphate O-acyltransferase
   Glycerol 3-phosphate + Stearoyl-CoA (n-C18:0CoA) => 1-octadecanoyl-sn-glycerol 3-phosphate + CoA  (cytosol)
   Genes: g.2880.peg.1789 and g.2880.peg.1890

31. Stearoyl-UDP-glucosyltransferase monoglucosyl
   1,2-Diacyl-sn-glycerol (dioctadecanoyl, n-C18:0) + UDPglucose => H+ + Monoglucosyl-1,2 distearoylglycerol + UDP  (cytosol)
   Genes: unknown gene

32. Stearoyl-UDP-glucosyltransferase diglucosyl
   Monoglucosyl-1,2 distearoylglycerol + UDPglucose => Diglucosyl-1,2 distearoylglycerol + H+ + UDP  (cytosol)
   Genes: unknown gene

33. stearoyl-lipoteichoic acid synthesis (n=24), linked, unsubstituted
   24 CDPglycerol + Diglucosyl-1,2 distearoylglycerol <=> 24 CMP + 24 H+ + Stearoyllipoteichoic acid (n=24), linked, unsubstituted  (cytosol)
   Genes: g.2880.peg.2527 or g.2880.peg.2737

34. Stearoyl-lipoteichoic acsd synthesis n=24 linked glucose substituted
   Stearoyllipoteichoic acid (n=24), linked, unsubstituted + 24 UDPglucose <=> 24 H+ + Stearoyllipoteichoic acid (n=24), linked, glucose substituted + 24 UDP  (cytosol)
   Genes: g.2880.peg.854 or g.2880.peg.1068 or g.2880.peg.910

35. Stearoyl-lipoteichoic acid synthesis n=24 unlinked D-alanine substituted
   24 D-alanine + 24 ATP + Stearoyllipoteichoic acid (n=24), linked, unsubstituted => 24 AMP + 24 H2O + 24 Diphosphate + Stearoyllipoteichoic acid (n=24), linked, D-alanine substituted  (cytosol)
   Genes: unknown gene

36. stearoyl-lipoteichoic acid synthesis (n=24), linked, N-acetylglucosamine substituted
   Stearoyllipoteichoic acid (n=24), linked, unsubstituted + 24 UDP-N-acetyl-alpha-D-glucosamine(2-) <=> 24 H+ + Stearoyllipoteichoic acid (n=24), linked, N-acetyl-D-glucosamine + 24 UDP  (cytosol)
   Genes: g.2880.peg.2682

37. Tetradecanoyl-CoA(myristoyl)-glycerol-3-phosphate O-acyltransferase
   Glycerol 3-phosphate + Tetradecanoyl-CoA (n-C14:0CoA) <=> 1-tetradecanoyl-sn-glycerol 3-phosphate + CoA  (cytosol)
   Genes: g.2880.peg.1789 and g.2880.peg.1890

38. DTDP-4-Dehydrorhamnose 3, 5-Epimerase, EC 5.1.3.13
   dTDP-4-dehydro-6-deoxy-alpha-D-glucose(2-) => dTDP-4-dehydro-6-deoxy-L-mannose(2-)  (cytosol)
   Genes: g.2880.peg.3597

39. myristoyl-lipoteichoic acid synthesis (n=24), linked, unsubstituted
   24 CDPglycerol + Diglucosyl-1,2 dimyristoylglycerol <=> 24 CMP + 24 H+ + Myristoyllipoteichoic acid (n=24), linked, unsubstituted  (cytosol)
   Genes: g.2880.peg.2737 or g.2880.peg.2527

40. Myristoyl-lipoteichoic acid synthesis n=24 linked glucose substituted
   Myristoyllipoteichoic acid (n=24), linked, unsubstituted + 24 UDPglucose <=> 24 H+ + Myristoyllipoteichoic acid (n=24), linked, glucose substituted + 24 UDP  (cytosol)
   Genes: g.2880.peg.910 or g.2880.peg.854 or g.2880.peg.1068

41. myristoyl-lipoteichoic acid synthesis (n=24), linked, N-acetylglucosamine substituted
   Myristoyllipoteichoic acid (n=24), linked, unsubstituted + 24 UDP-N-acetyl-alpha-D-glucosamine(2-) <=> 24 H+ + Myristoyllipoteichoic acid (n=24), linked, N-acetyl-D-glucosamine + 24 UDP  (cytosol)
   Genes: g.2880.peg.2682

42. palmitoyl-lipoteichoic acid synthesis (n=24), linked, unsubstituted
   24 CDPglycerol + Diglucosyl-1,2 dipalmitoylglycerol <=> 24 CMP + 24 H+ + Palmitoyllipoteichoic acid (n=24), linked, unsubstituted  (cytosol)
   Genes: g.2880.peg.2527 or g.2880.peg.2737

43. Palmitoyl-lipoteichoic acid synthesis n=24 linked glucose substituted
   Palmitoyllipoteichoic acid (n=24), linked, unsubstituted + 24 UDPglucose <=> 24 H+ + Palmitoyllipoteichoic acid (n=24), linked, glucose substituted + 24 UDP  (cytosol)
   Genes: g.2880.peg.910 or g.2880.peg.854 or g.2880.peg.1068

44. palmitoyl-lipoteichoic acid synthesis (n=24), linked, N-acetylglucosamine substituted
   Palmitoyllipoteichoic acid (n=24), linked, unsubstituted + 24 UDP-N-acetyl-alpha-D-glucosamine(2-) <=> 24 H+ + Palmitoyllipoteichoic acid (n=24), linked, N-acetyl-D-glucosamine + 24 UDP  (cytosol)
   Genes: g.2880.peg.2682

45. anteisopentadecanoyl-lipoteichoic acid synthesis (n=24), linked, unsubstituted
   24 CDPglycerol + Diglucosyl-1,2 dianteisopentadecanoylglycerol <=> Anteisopentadecanoyllipoteichoic acid (n=24), linked, unsubstituted + 24 CMP + 24 H+  (cytosol)
   Genes: g.2880.peg.2737 or g.2880.peg.2527

46. Anteisopentadecanoyl-lipoteichoic acid synthesis n=24 linked glucose substituted
   Anteisopentadecanoyllipoteichoic acid (n=24), linked, unsubstituted + 24 UDPglucose <=> Anteisopentadecanoyllipoteichoic acid (n=24), linked, glucose substituted + 24 H+ + 24 UDP  (cytosol)
   Genes: g.2880.peg.854 or g.2880.peg.1068 or g.2880.peg.910

47. anteisopentadecanoyl-lipoteichoic acid synthesis (n=24), linked, N-acetylglucosamine substituted
   Anteisopentadecanoyllipoteichoic acid (n=24), linked, unsubstituted + 24 UDP-N-acetyl-alpha-D-glucosamine(2-) <=> Anteisopentadecanoyllipoteichoic acid (n=24), linked, N-acetyl-D-glucosamine + 24 H+ + 24 UDP  (cytosol)
   Genes: g.2880.peg.2682

48. anteisoheptadecanoyl-lipoteichoic acid synthesis (n=24), linked, unsubstituted
   24 CDPglycerol + Diglucosyl-1,2 dianteisoheptadecanoylglycerol <=> Anteisoheptadecanoyllipoteichoic acid (n=24), linked, unsubstituted + 24 CMP + 24 H+  (cytosol)
   Genes: g.2880.peg.2737 or g.2880.peg.2527

49. Anteisoheptadecanoyl-lipoteichoic acid synthesis n=24 linked glucose substituted
   Anteisoheptadecanoyllipoteichoic acid (n=24), linked, unsubstituted + 24 UDPglucose <=> Anteisoheptadecanoyllipoteichoic acid (n=24), linked, glucose substituted + 24 H+ + 24 UDP  (cytosol)
   Genes: g.2880.peg.1068 or g.2880.peg.854 or g.2880.peg.910

50. Anteisoheptadecanoyl-lipoteichoic acid synthesis n=24 unlinked D-alanine substituted
   Anteisoheptadecanoyllipoteichoic acid (n=24), linked, unsubstituted + 24 D-alanine + 24 ATP => Anteisoheptadecanoyllipoteichoic acid (n=24), linked, D-alanine substituted + 24 AMP + 24 H2O + 24 Diphosphate  (cytosol)
   Genes: unknown gene

51. anteisoheptadecanoyl-lipoteichoic acid synthesis (n=24), linked, N-acetylglucosamine substituted
   Anteisoheptadecanoyllipoteichoic acid (n=24), linked, unsubstituted + 24 UDP-N-acetyl-alpha-D-glucosamine(2-) <=> Anteisoheptadecanoyllipoteichoic acid (n=24), linked, N-acetyl-D-glucosamine + 24 H+ + 24 UDP  (cytosol)
   Genes: g.2880.peg.2682

52. isotetradecanoyl-lipoteichoic acid synthesis (n=24), linked, unsubstituted
   24 CDPglycerol + Diglucosyl-1,2 diisotetradecanoylglycerol <=> 24 CMP + 24 H+ + Isotetradecanoyllipoteichoic acid (n=24), linked, unsubstituted  (cytosol)
   Genes: g.2880.peg.2737 or g.2880.peg.2527

53. Isotetradecanoyl-lipoteichoic acid synthesis n=24 linked glucose substituted
   Isotetradecanoyllipoteichoic acid (n=24), linked, unsubstituted + 24 UDPglucose <=> 24 H+ + Isotetradecanoyllipoteichoic acid (n=24), linked, glucose substituted + 24 UDP  (cytosol)
   Genes: g.2880.peg.854 or g.2880.peg.1068 or g.2880.peg.910

54. isotetradecanoyl-lipoteichoic acid synthesis (n=24), linked, N-acetylglucosamine substituted
   Isotetradecanoyllipoteichoic acid (n=24), linked, unsubstituted + 24 UDP-N-acetyl-alpha-D-glucosamine(2-) <=> 24 H+ + Isotetradecanoyllipoteichoic acid (n=24), linked, N-acetyl-D-glucosamine + 24 UDP  (cytosol)
   Genes: g.2880.peg.2682

55. isopentadecanoyl-lipoteichoic acid synthesis (n=24), linked, unsubstituted
   24 CDPglycerol + Diglucosyl-1,2 diisopentadecanoylglycerol <=> 24 CMP + 24 H+ + Isopentadecanoyllipoteichoic acid (n=24), linked, unsubstituted  (cytosol)
   Genes: g.2880.peg.2527 or g.2880.peg.2737

56. Isopentadecanoyl-lipoteichoic acid synthesis n=24 linked glucose substituted
   Isopentadecanoyllipoteichoic acid (n=24), linked, unsubstituted + 24 UDPglucose <=> 24 H+ + Isopentadecanoyllipoteichoic acid (n=24), linked, glucose substituted + 24 UDP  (cytosol)
   Genes: g.2880.peg.910 or g.2880.peg.854 or g.2880.peg.1068

57. isopentadecanoyl-lipoteichoic acid synthesis (n=24), linked, N-acetylglucosamine substituted
   Isopentadecanoyllipoteichoic acid (n=24), linked, unsubstituted + 24 UDP-N-acetyl-alpha-D-glucosamine(2-) <=> 24 H+ + Isopentadecanoyllipoteichoic acid (n=24), linked, N-acetyl-D-glucosamine + 24 UDP  (cytosol)
   Genes: g.2880.peg.2682

58. isohexadecanoyl-lipoteichoic acid synthesis (n=24), linked, unsubstituted
   24 CDPglycerol + Diglucosyl-1,2 diisohexadecanoylglycerol <=> 24 CMP + 24 H+ + Isohexadecanoyllipoteichoic acid (n=24), linked, unsubstituted  (cytosol)
   Genes: g.2880.peg.2527 or g.2880.peg.2737

59. Isohexadecanoyl-lipoteichoic acid synthesis n=24 linked glucose substituted
   Isohexadecanoyllipoteichoic acid (n=24), linked, unsubstituted + 24 UDPglucose <=> 24 H+ + Isohexadecanoyllipoteichoic acid (n=24), linked, glucose substituted + 24 UDP  (cytosol)
   Genes: g.2880.peg.1068 or g.2880.peg.854 or g.2880.peg.910

60. isohexadecanoyl-lipoteichoic acid synthesis (n=24), linked, N-acetylglucosamine substituted
   Isohexadecanoyllipoteichoic acid (n=24), linked, unsubstituted + 24 UDP-N-acetyl-alpha-D-glucosamine(2-) <=> 24 H+ + Isohexadecanoyllipoteichoic acid (n=24), linked, N-acetyl-D-glucosamine + 24 UDP  (cytosol)
   Genes: g.2880.peg.2682

61. UDP-N-acetylenolpyruvoylglucosamine reductase, EC 1.3.1.98
   H+ + NADPH + UDP-N-acetyl-3-O-(1-carboxyvinyl)-D-glucosamine => NADP+ + UDP-N-acetylmuramate  (cytosol)
   Genes: g.2880.peg.3796

62. UDP-N-acetylmuramoyl-L-alanine synthetase, EC 6.3.2.8
   L-alanine + ATP + UDP-N-acetylmuramate => ADP + H+ + phosphate + UDP-N-acetylmuramoyl-L-alanine  (cytosol)
   Genes: g.2880.peg.2412

63. UDP-N-acetylmuramoyl-L-alanyl-D-glutamate synthetase, EC 6.3.2.9
   ATP + D-Glutamate + UDP-N-acetylmuramoyl-L-alanine => ADP + H+ + phosphate + UDP-N-acetylmuramoyl-L-alanyl-D-glutamate  (cytosol)
   Genes: g.2880.peg.1249

64. UDP-N-acetylmuramoyl-L-alanyl-D-glutamyl-meso-2,6-diaminopimelate synthetase, EC 6.3.2.13
   meso-2,6-Diaminoheptanedioate + ATP + UDP-N-acetylmuramoyl-L-alanyl-D-glutamate => ADP + H+ + phosphate + UDP-N-acetylmuramoyl-L-alanyl-D-gamma-glutamyl-meso-2,6-diaminopimelate  (cytosol)
   Genes: g.2880.peg.1141 or g.2880.peg.2820

65. UDP-N-acetylmuramoyl-L-alanyl-D-glutamyl-meso-2,6-diaminopimeloyl-D-alanyl-D-alanine synthetase, EC 6.3.2.10
   D-Alanyl-D-alanine + ATP + UDP-N-acetylmuramoyl-L-alanyl-D-gamma-glutamyl-meso-2,6-diaminopimelate => ADP + H+ + phosphate + UDP-N-acetylmuramoyl-L-alanyl-D-glutamyl-meso-2,6-diaminopimeloyl-D-alanyl-D-alanine  (cytosol)
   Genes: unknown gene

66. Undecaprenyl diphosphate synthase, EC 2.5.1, 2.5.1.31, 2.5.1.
   Farnesyl diphosphate + 8 Isopentenyl diphosphate => 8 Diphosphate + Undecaprenyl diphosphate  (cytosol)
   Genes: g.2880.peg.1662

Genes: g.2880.peg.2682, g.2880.peg.1852, g.2880.peg.2527, g.2880.peg.2737, g.2880.peg.656, g.2880.peg.1072, 66692.3.peg.1044, 66692.3.peg.391, g.2880.peg.1519, g.2880.peg.3376, g.2880.peg.1789, g.2880.peg.1890, g.2880.peg.1497, g.2880.peg.3335, g.2880.peg.180, g.2880.peg.82, g.2880.peg.2802, 66692.3.peg.1339, g.2880.peg.910, g.2880.peg.854, g.2880.peg.1068, g.2880.peg.3597, g.2880.peg.2399, g.2880.peg.2278, g.2880.peg.2620, g.2880.peg.1141, g.2880.peg.2820, g.2880.peg.4143, g.2880.peg.1249, g.2880.peg.2412, g.2880.peg.3796, g.2880.peg.535, g.2880.peg.2652, g.2880.peg.1662